Biosynthesis of unsaturated fatty acids in Streptococcus sobrinus
Subsystem of 1310.8 (emmamglass/Bacterial_Pathogens_GENRE_Database), a genome-scale metabolic model of Streptococcus sobrinus. It holds 11 reactions and 6 genes.
The model file names no subsystems; reactions are grouped by the subsystem or pathway that their identifiers have in BiGG, VMH, KEGG or MetaCyc, so a group may be only a fragment of its pathway.
Gene identifiers with a prefix, such as ssob:DK181_09300, appear to be sequence matches in KEGG and can belong to other species.

1. rxn07573, EC 1.1.1.-
   3-Oxostearoyl-CoA + NADPH + H+ <-> 3-Hydroxystearoyl-CoA + NADP  (cytosol)
   Genes: ssob:DK181_09300 or sphj:BSL82_07500 or ccel:CCDG5_1730 or dwd:DSCW_59070 or ssob:DK181_02310

2. rxn11714, EC 3.1.2.2
   (5Z,8Z,11Z,14Z,17Z)-Icosapentaenoyl-CoA + H2O -> Eicosapentaenoic acid + CoA + H+  (cytosol)
   Genes: rst:ATY39_10555

3. rxn11717, EC 3.1.2.2
   8,11,14-Icosatrienoyl-CoA + H2O -> 8,11,14-Icosatrienoate + CoA + H+  (cytosol)
   Genes: rst:ATY39_10555

4. Arachidoyl-Coa Hydrolase, EC 3.1.2.2
   Icosanoyl-CoA + H2O -> Arachidic acid + CoA + H+  (cytosol)
   Genes: rst:ATY39_10555

5. Oleoyl-CoA hydrolase, EC 3.1.2.-, 3.1.2.2
   Oleoyl-CoA + H2O -> Oleate + CoA + H+  (cytosol)
   Genes: rst:ATY39_10555

6. rxn11713, EC 3.1.2.2
   alpha-Linolenoyl-CoA + H2O -> Linolenate + CoA + H+  (cytosol)
   Genes: rst:ATY39_10555

7. Stearoyl-CoA hydrolase, EC 3.1.2.2
   strcoa + H2O -> ocdca + CoA + H+  (cytosol)
   Genes: rst:ATY39_10555

8. rxn11715, EC 3.1.2.2
   (4Z,7Z,10Z,13Z,16Z,19Z)-Docosahexaenoyl-CoA + H2O -> Docosahexaenoic acid + CoA + H+  (cytosol)
   Genes: rst:ATY39_10555

9. LINOLEOYL-RXN, EC 3.1.2.-, 3.1.2.2
   Linoleoyl-CoA + H2O -> Linoleate + CoA + H+  (cytosol)
   Genes: rst:ATY39_10555

10. rxn11716, EC 3.1.2.2
   gamma-Linolenoyl-CoA + H2O -> Gamolenic acid + CoA + H+  (cytosol)
   Genes: rst:ATY39_10555

11. R08183, EC 3.1.2.2
   Arachidonyl-CoA + H2O -> Arachidonate + CoA + H+  (cytosol)
   Genes: rst:ATY39_10555